Tryptophan metabolism in Escherichia coli O157 H7 str EC1212
Subsystem of AGORA2 Escherichia coli O157 H7 str EC1212, a genome-scale metabolic model of Escherichia coli O157 H7 str EC1212, version 2.01. It holds 11 reactions and 12 genes.

- 2 Acetyl-CoA <-> Acetoacetyl-CoA + CoA in the cytosol. Acetyl Coenzyme A C-Acetyltransferase (EC 2.3.1.9), encoded by (ECOD_RS0125320 or ECOD_RS13585) or (ECOD_RS06180 or ECOD_RS13585 or ECOD_RS0125320).
- chorismate + L-glutamine -> anthranilate + L-glutamate + H+ + Pyruvate in the cytosol. anthranilate synthase (EC 4.1.3.27), encoded by 941435.3.3461_1.peg or 941435.3.3462_2_5.peg.
- anthranilate + 5-Phospho-alpha-D-ribose 1-diphosphate -> Diphosphate + N-(5-Phospho-D-ribosyl)anthranilate in the cytosol. anthranilate phosphoribosyltransferase (EC 2.4.2.18), encoded by 941435.3.3462_2_5.peg.
- N-(5-Phospho-D-ribosyl)anthranilate <-> 1-(2-Carboxyphenylamino)-1-deoxy-D-ribulose 5-phosphate in the cytosol. phosphoribosylanthranilate isomerase (EC 5.3.1.24), encoded by 941435.3.3463_9_6.peg.
- 1-(2-Carboxyphenylamino)-1-deoxy-D-ribulose 5-phosphate + H+ -> C-(3-Indolyl)-glycerol 3-phosphate + CO2 + H2O in the cytosol. indole-3-glycerol-phosphate synthase (EC 4.1.1.48), encoded by 941435.3.3463_9_6.peg.
- C-(3-Indolyl)-glycerol 3-phosphate + L-serine -> Glyceraldehyde 3-phosphate + H2O + L-tryptophan in the cytosol. tryptophan synthase (indoleglycerol phosphate) (EC 4.2.1.20), encoded by 941435.3.3464_11.peg or 941435.3.3465_10.peg.
- C-(3-Indolyl)-glycerol 3-phosphate <-> Glyceraldehyde 3-phosphate + Indole in the cytosol. (1S,2R)-1-C-(indol-3-yl)glycerol 3-phosphate (EC 4.2.1.20), encoded by ECOD_RS09295 and ECOD_RS09290.
- Indole + L-serine -> H2O + L-tryptophan in the cytosol. tryptophan synthase (indole) (EC 4.2.1.122, 4.2.1.20), encoded by ECOD_RS09295 and ECOD_RS09290.
- O2 + L-tryptophan -> CO2 + H2O + Indole-3-acetamide in the cytosol. Tryptophan 2-monooxygenase (EC 1.13.12.3), no gene assigned.
- H2O + L-tryptophan -> Indole + Ammonium + Pyruvate in the cytosol. Tryptophanase (L-tryptophan) irreversible, no gene assigned.
- chorismate + Ammonium -> anthranilate + H2O + H+ + Pyruvate in the cytosol. anthranilate synthase 2 (EC 4.1.3.27), encoded by ECOD_RS09310 and ECOD_RS09305.

Genes: ECOD_RS0125320, ECOD_RS13585, ECOD_RS06180, 941435.3.3462_2_5.peg, 941435.3.3461_1.peg, ECOD_RS09310, ECOD_RS09305, 941435.3.3463_9_6.peg, 941435.3.3464_11.peg, 941435.3.3465_10.peg, ECOD_RS09295, ECOD_RS09290